One subsystem of 1437008.3 (emmamglass/PATHGENN), a genome-scale metabolic model of Streptococcus pyogenes STAB1102: 3 reactions and 4 genes.
The model file names no subsystems; reactions are grouped by the subsystem or pathway that their identifiers have in BiGG, VMH, KEGG or MetaCyc, so a group may be only a fragment of its pathway.
The model names genes by KEGG entries, such as sph:MGAS10270_Spy0223. These are probably homologs, not this organism's own genes.

- Thiamine phosphate + H2O → Thiamin + Phosphate + H+ in the cytosol. Rxnqt-4191.D (EC 3.1.3.-, 3.1.3.100, 3.1.3.2), encoded by sph:MGAS10270_Spy0223 or strm:M444_22875 or psuu:Psuf_007680.
- ATP + Thiamin ⇌ AMP + TPP + H+ in the cytosol. Thiamine Pyrophosphokinase (EC 2.7.6.2), encoded by stz:SPYALAB49_000258.
- TPP + H2O ⇌ Phosphate + H+ + Thiamine phosphate in the cytosol. Thiamin Diphosphate Phosphohydrolase (EC 3.6.1.15), encoded by sph:MGAS10270_Spy0223 or strm:M444_22875 or psuu:Psuf_007680.

Genes: sph:MGAS10270_Spy0223, strm:M444_22875, psuu:Psuf_007680, stz:SPYALAB49_000258

Subsystem: Thiamine metabolism